Valine, leucine, and isoleucine metabolism in Bacillus cereus BAG2X1 3
Subsystem of AGORA2 Bacillus cereus BAG2X1 3, a genome-scale metabolic model of Bacillus cereus BAG2X1 3, version 2.01. It holds 46 reactions and 52 genes.

1. (S)-2-methylbutanoyl-CoA:enzyme N6-(dihydrolipoyl)lysine S-(2-methylbutanoyl)transferase, EC 2.3.1.168
   2-methylbutanoyl-CoA(4-) + dihydrolipoamide <=> S-(2-Methylbutanoyl)-dihydrolipoamide + Coenzyme A  (cytosol)
   Genes: ICY_RS05595

2. 3-methylbutanoyl-CoA:enzyme N6-(dihydrolipoyl)lysine, EC 2.3.1.168
   dihydrolipoamide + Isovaleryl-CoA <=> S-(2-Methylbutanoyl)-dihydrolipoamide + Coenzyme A  (cytosol)
   Genes: ICY_RS05595

3. LPAMMBT2, EC 1.2.4.4
   2-Methyl-1-hydroxybutyl-TPP + lipoamide <=> S-(2-Methylbutanoyl)-dihydrolipoamide + Thiamine diphosphate  (cytosol)
   Genes: ICY_RS05590 and ICY_RS05585

4. Branched-chain alpha-keto acid dehydrogenase, E1 component, beta subunit (EC 1.2.4.4)
   3-methyl-2-oxobutanoate + proton + Thiamine diphosphate => 2-Methyl-1-hydroxypropyl-TPP + Carbon dioxide  (cytosol)
   Genes: ICY_RS05590 and ICY_RS05585

5. LPAMMPT, EC 1.2.4.4
   2-Methyl-1-hydroxypropyl-TPP + lipoamide <=> S-(2-Methylpropanoyl)-dihydrolipoamide + Thiamine diphosphate  (cytosol)
   Genes: ICY_RS05585 and ICY_RS05590

6. 2-methylpropanoyl-coa[c]:enzyme N6-(dihydrolipoyl)lysine, EC 2.3.1.168
   dihydrolipoamide + isobutyryl-CoA(4-) <=> S-(2-Methylpropanoyl)-dihydrolipoamide + Coenzyme A  (cytosol)
   Genes: ICY_RS05595

7. 3 methyl 2 oxopentanoate decarboxylase, EC 1.2.4.4
   3-methyl-2-oxopentanoate + proton + Thiamine diphosphate => 2-Methyl-1-hydroxybutyl-TPP + Carbon dioxide  (cytosol)
   Genes: ICY_RS05585 and ICY_RS05590

8. 4-methyl-2-oxopentanoate decarboxylase, EC 1.2.4.4
   4-methyl-2-oxopentanoate + proton + Thiamine diphosphate => 3-Methyl-1-hydroxybutyl-TPP + Carbon dioxide  (cytosol)
   Genes: ICY_RS05590 and ICY_RS05585

9. LPAMMBT, EC 1.2.4.4
   3-Methyl-1-hydroxybutyl-TPP + lipoamide <=> S-(3-Methylbutanoyl)-dihydrolipoamide + Thiamine diphosphate  (cytosol)
   Genes: ICY_RS05585 and ICY_RS05590

10. (S)-2-Aceto-2-hydroxybutanoate pyruvate-lyase (carboxylating), EC 2.2.1.6
   2-Oxobutanoate + Hydroxy ethyl Thiamin diphosphate <=> (S)-2-Aceto-2-hydroxybutanoate + Thiamine diphosphate  (cytosol)
   Genes: 1053181.3.3374_7.peg or 1053181.3.3375_6.peg

11. (S)-2-Aceto-2-hydroxybutanoate isomerase, EC 1.1.1.86, 5.4.99.3
   (S)-2-Aceto-2-hydroxybutanoate <=> (R)-3-Hydroxy-3-methyl-2-oxopentanoate  (cytosol)
   Genes: (ICY_RS16555 or WP_000170253.1) or (WP_000170253.1 or ICY_RS16555)

12. (R)-2,3-Dihydroxy-3-methylpentanoate:NADP+ oxidoreductase, EC 1.1.1.86
   (R)-2,3-Dihydroxy-3-methylpentanoate + Nicotinamide adenine dinucleotide phosphate <=> (R)-3-Hydroxy-3-methyl-2-oxopentanoate + proton + Nicotinamide adenine dinucleotide phosphate - reduced  (cytosol)
   Genes: (WP_000170253.1 or ICY_RS16555) or (ICY_RS16555 or WP_000170253.1)

13. ketol-acid reductoisomerase (2-Acetolactate), EC 1.1.1.86
   (S)-2-Aceto-2-hydroxybutanoate + proton + Nicotinamide adenine dinucleotide phosphate - reduced <=> (R)-2,3-Dihydroxy-3-methylpentanoate + Nicotinamide adenine dinucleotide phosphate  (cytosol)
   Genes: 1053181.3.3373.peg

14. Dihydroxy-acid dehydratase (2,3-dihydroxy-3-methylpentanoate), EC 4.2.1.9
   (R)-2,3-Dihydroxy-3-methylpentanoate => 3-methyl-2-oxopentanoate + Water  (cytosol)
   Genes: 1053181.3.2996.peg

15. Isoleucine Transaminase, EC 2.6.1.42
   2-Oxoglutarate + L-isoleucine <=> 3-methyl-2-oxopentanoate + L-glutamate  (cytosol)
   Genes: 1053181.3.3376_18.peg

16. Leucine Transaminase, EC 2.6.1.42, 2.6.1.6, 2.6.1.67
   2-Oxoglutarate + L-leucine <=> 4-methyl-2-oxopentanoate + L-glutamate  (cytosol)
   Genes: 1053181.3.3376_18.peg

17. Valine Transaminase, EC 2.6.1.42, 2.6.1.6
   2-Oxoglutarate + L-valine <=> 3-methyl-2-oxobutanoate + L-glutamate  (cytosol)
   Genes: 1053181.3.3376_18.peg

18. 3-methyl-2-oxobutanoate synthase, EC 2.3.3.13, 4.1.3.12
   3-Carboxy-3-hydroxy-4-methylpentanoate + Coenzyme A + proton <=> 3-methyl-2-oxobutanoate + Acetyl-CoA + Water  (cytosol)
   Genes: 1053181.3.3372.peg

19. Valine dehydrogenase (NAD+), EC 1.4.1.23
   Water + Nicotinamide adenine dinucleotide + L-valine <=> 3-methyl-2-oxobutanoate + proton + Nicotinamide adenine dinucleotide - reduced + Ammonium  (cytosol)
   Genes: 1053181.3.1102.peg

20. pyruvatethiamin diphosphate acetaldehydetransferase, EC 2.2.1.6
   proton + Pyruvate + Thiamine diphosphate => Carbon dioxide + Hydroxy ethyl Thiamin diphosphate  (cytosol)
   Genes: ICY_RS12240 or ((WP_000822953.1 or ICY_RS16560) and ICY_RS16565) or (ICY_RS06540 and ICY_RS06535) or WP_000095881.1 or ICY_RS12240

21. 2-Acetolactate pyruvate-lyase (carboxylating), EC 2.2.1.6
   (S)-2-Acetolactate + Thiamine diphosphate <=> Hydroxy ethyl Thiamin diphosphate + Pyruvate  (cytosol)
   Genes: 1053181.3.3374_7.peg or 1053181.3.3375_6.peg

22. acetolactate synthase, EC 2.2.1.6
   proton + 2 Pyruvate => (S)-2-Acetolactate + Carbon dioxide  (cytosol)
   Genes: WP_000095881.1

23. (S)-2-Acetolactate isomerase, EC 5.4.99.3, 1.1.1.86
   (S)-2-Acetolactate <=> 2-Oxo-3-hydroxyisovalerate  (cytosol)
   Genes: 1053181.3.3373.peg

24. ketol-acid reductoisomerase (2,3-dihydroxy-3-methylbutanoate), EC 1.1.1.86
   (R)-2,3-Dihydroxy-3-methylbutanoate + Nicotinamide adenine dinucleotide phosphate <=> 2-Oxo-3-hydroxyisovalerate + proton + Nicotinamide adenine dinucleotide phosphate - reduced  (cytosol)
   Genes: 1053181.3.3373.peg

25. ketol-acid reductoisomerase (2,3-dihydroxy-3-methylbutanoate), EC 1.1.1.86
   (R)-2,3-Dihydroxy-3-methylbutanoate + Nicotinamide adenine dinucleotide phosphate <=> (S)-2-Acetolactate + proton + Nicotinamide adenine dinucleotide phosphate - reduced  (cytosol)
   Genes: 1053181.3.3373.peg

26. Lipoamide synthase, EC 1.2.4.1
   S-Acetyldihydrolipoamide + Thiamine diphosphate => Hydroxy ethyl Thiamin diphosphate + lipoamide  (cytosol)
   Genes: ICY_RS06535 and ICY_RS06540

27. 3-hydroxyisobutyryl-CoA hydrolase, EC 3.1.2.4
   (S)-3-Hydroxyisobutyryl-CoA + Water => 3-hydroxy-2-methylpropanoate + Coenzyme A + proton  (cytosol)
   Genes: (ICY_RS12765 or WP_000138560.1) or (ICY_RS12765 or WP_000138560.1)

28. 3 hydroxyisobutyrate dehydrogenase, EC 1.1.1.31
   3-hydroxy-2-methylpropanoate + Nicotinamide adenine dinucleotide => 2-methyl-3-oxopropanoate + proton + Nicotinamide adenine dinucleotide - reduced  (cytosol)
   Genes: (ICY_RS12805 or WP_000719401.1) or (WP_000486356.1 or ICY_RS01515) or (ICY_RS12805 or WP_000719401.1)

29. methylmalonate-semialdehyde dehydrogenase, EC 1.2.1.27
   2-methyl-3-oxopropanoate + Coenzyme A + Nicotinamide adenine dinucleotide => Carbon dioxide + Nicotinamide adenine dinucleotide - reduced + Propanoyl-CoA  (cytosol)
   Genes: (ICY_RS09470 or ICY_RS23555) or ICY_RS12800

30. (S)-2-methylbutanoyl-CoA:oxygen 2,3-oxidoreductase, EC 1.3.8.1
   2 2-methylbutanoyl-CoA(4-) + O2 => 2 2-methylcrotonoyl-CoA(4-) + 2 Water  (cytosol)
   Genes: ICY_RS09955 or ICY_RS00090 or ICY_RS12810 or ICY_RS19930 or ICY_RS00095 or ICY_RS01530

31. 3-Methylbutanoyl-CoA:(acceptor) 2,3-oxidoreductase, EC 1.3.8.4
   Flavin adenine dinucleotide oxidized + Isovaleryl-CoA <=> 3-methylbut-2-enoyl-CoA(4-) + Flavin adenine dinucleotide reduced  (cytosol)
   Genes: ICY_RS12125

32. Methylcrotonyl-CoA carboxylase, EC 6.4.1.4
   3-methylbut-2-enoyl-CoA(4-) + ATP + Bicarbonate <=> trans-3-methylglutaconyl-CoA(5-) + ADP + proton + hydrogenphosphate  (cytosol)
   Genes: ICY_RS12100 and ICY_RS12120

33. (S)-3-Hydroxy-3-methylglutaryl-CoA hydro-lyase, EC 4.2.1.18
   Hydroxymethylglutaryl-CoA <=> trans-3-methylglutaconyl-CoA(5-) + Water  (cytosol)
   Genes: ICY_RS12105 or ICY_RS12105

34. acyl-CoA dehydrogenase (Isobutiryl-CoA), EC 1.3.8.1
   2 isobutyryl-CoA(4-) + O2 => 2 2-Methylprop-2-enoyl-CoA + 2 Water  (cytosol)
   Genes: ICY_RS01530 or ICY_RS19930 or ICY_RS00095 or ICY_RS00090 or ICY_RS09955 or ICY_RS12810

35. (2S)-alpha-Leucine 2,3-aminomutase
   L-leucine <=> (3R)-beta-Leucine  (cytosol)
   Genes: WP_000616762.1 or ICY_RS02215

36. dihydroxy-acid dehydratase (2,3-dihydroxy-3-methylbutanoate), EC 4.2.1.9
   (R)-2,3-Dihydroxy-3-methylbutanoate => 3-methyl-2-oxobutanoate + Water  (cytosol)
   Genes: 1053181.3.2996.peg

37. (2R,3S)-3-methylmalate:NAD+ oxidoreductase
   D-erythro-3-Methylmalate + Nicotinamide adenine dinucleotide => 2-Oxobutanoate + Carbon dioxide + Nicotinamide adenine dinucleotide - reduced  (cytosol)
   Genes: 1053181.3.3371.peg

38. 3-isopropylmalate dehydrogenase (EC 1.1.1.85)
   3-Carboxy-2-hydroxy-4-methylpentanoate + Nicotinamide adenine dinucleotide <=> 3-Carboxy-4-methyl-2-oxopentanoate + proton + Nicotinamide adenine dinucleotide - reduced  (cytosol)
   Genes: 1053181.3.3371.peg

39. 2-Oxo-4-methyl-3-carboxypentanoate decarboxylation, EC 1.1.1.85
   3-Carboxy-4-methyl-2-oxopentanoate + proton => 4-methyl-2-oxopentanoate + Carbon dioxide  (cytosol)

40. 3-isopropylmalate dehydratase, EC 4.2.1.33
   3-Carboxy-2-hydroxy-4-methylpentanoate <=> 2-Isopropylmaleate + Water  (cytosol)
   Genes: 1053181.3.3369_16.peg or 1053181.3.3370_15.peg

41. 2-isopropylmalate hydratase, EC 4.2.1.33
   2-Isopropylmaleate + Water <=> 3-Carboxy-3-hydroxy-4-methylpentanoate  (cytosol)
   Genes: 1053181.3.3369_16.peg or 1053181.3.3370_15.peg

42. L-leucine:NAD+ oxidoreductase(deaminating) irreversible
   Water + L-leucine + Nicotinamide adenine dinucleotide => 4-methyl-2-oxopentanoate + proton + Nicotinamide adenine dinucleotide - reduced + Ammonium  (cytosol)
   Genes: 1053181.3.1102.peg

43. ile-L[c]:nad[c]+ oxidoreductase(deaminating) irreversible
   Water + L-isoleucine + Nicotinamide adenine dinucleotide => 3-methyl-2-oxopentanoate + proton + Nicotinamide adenine dinucleotide - reduced + Ammonium  (cytosol)
   Genes: 1053181.3.1102.peg

44. 2-Methylacetyl-CoA thiolase, EC 2.3.1.16
   2-methylacetoacetyl-CoA(4-) + Coenzyme A => Acetyl-CoA + Propanoyl-CoA  (cytosol)
   Genes: ICY_RS00080 or (ICY_RS08165 or ICY_RS06280 or ICY_RS01520)

45. (2R,3S)-2-methylmalyl-CoA hydro-lyase (2-methylfumaryl-CoA-forming)
   L-erythro-3-Methylmalyl-CoA <=> Water + proton + Mesaconyl-CoA  (cytosol)
   Genes: WP_000025007.1 or ICY_RS03785 or WP_000454181.1 or WP_000914187.1 or WP_002097116.1

46. methylmalonate-semialdehyde dehydrogenase (malonic semialdehyde), EC 1.2.1.27
   Coenzyme A + 3-oxopropanoate + Nicotinamide adenine dinucleotide => Acetyl-CoA + Carbon dioxide + Nicotinamide adenine dinucleotide - reduced  (cytosol)
   Genes: (ICY_RS23555 or ICY_RS09470) or ICY_RS12800